One subsystem of Fig3A_workspace (cristalzucsd/Achromobacter_xylosoxidans), a genome-scale metabolic model of Achromobacter: 43 reactions and 44 genes.

1. Acyl-CoA dehydrogenase (octadecanoyl-CoA)
   Stearoyl-CoA (n-C18:0CoA) + FAD <=> FADH2 + Trans-Octadec-2-enoyl-CoA  (cytosol)
   Genes: 222.273.peg.4366

2. 3-hydroxyacyl-CoA dehydratase (3-hydroxyoctadecanoyl-CoA), EC 4.2.1.134, 4.2.1.17
   (S)-3-Hydroxyoctadecanoyl-CoA <=> Trans-Octadec-2-enoyl-CoA + H2O  (cytosol)
   Genes: 222.273.peg.461 or 222.273.peg.462 or 222.273.peg.619 or 222.273.peg.966 or 222.273.peg.989 or 222.273.peg.2407 or 222.273.peg.3063 or 222.273.peg.3516 or 222.273.peg.3725 or 222.273.peg.3857 or 222.273.peg.4368 or 222.273.peg.4386 or 222.273.peg.4817

3. 3-cis-2-trans-enoyl-CoA isomerase, EC 5.3.3.8
   Octadecenoyl-CoA (n-C18:1CoA) <=> Trans-Octadec-2-enoyl-CoA  (cytosol)
   Genes: 222.273.peg.4368

4. Acyl-CoA dehydrogenase (dodecanoyl-CoA), EC 1.3.3.6, 1.3.8.7, 1.3.8.8
   Dodecanoyl-CoA (n-C12:0CoA) + FAD <=> FADH2 + Trans-Dodec-2-enoyl-CoA  (cytosol)
   Genes: 222.273.peg.987 or 222.273.peg.3518 or 222.273.peg.4659

5. 3-hydroxyacyl-CoA dehydratase (3-hydroxydodecanoyl-CoA), EC 4.2.1.17, 4.2.1.74
   (S)-3-Hydroxydodecanoyl-CoA <=> H2O + Trans-Dodec-2-enoyl-CoA  (cytosol)
   Genes: 222.273.peg.461 or 222.273.peg.462 or 222.273.peg.619 or 222.273.peg.966 or 222.273.peg.989 or 222.273.peg.2407 or 222.273.peg.3063 or 222.273.peg.3516 or 222.273.peg.3725 or 222.273.peg.3857 or 222.273.peg.4368 or 222.273.peg.4386 or 222.273.peg.4817

6. Acyl-CoA dehydrogenase (octanoyl-CoA), EC 1.3.3.6, 1.3.8.7, 1.3.8.8
   Octanoyl-CoA (n-C8:0CoA) + FAD <=> FADH2 + Trans-Oct-2-enoyl-CoA  (cytosol)
   Genes: 222.273.peg.987 or 222.273.peg.3518 or 222.273.peg.4659

7. 3-hydroxyacyl-CoA dehydratase (3-hydroxyoctanoyl-CoA), EC 4.2.1.17, 4.2.1.74
   (S)-3-Hydroxyoctanoyl-CoA <=> H2O + Trans-Oct-2-enoyl-CoA  (cytosol)
   Genes: 222.273.peg.461 or 222.273.peg.462 or 222.273.peg.462 or 222.273.peg.619 or 222.273.peg.619 or 222.273.peg.619 or 222.273.peg.2407 or 222.273.peg.2407 or 222.273.peg.3516 or 222.273.peg.3725 or 222.273.peg.3725 or 222.273.peg.4368 or 222.273.peg.4370 or 222.273.peg.4386 or 222.273.peg.4817

8. Acyl-CoA dehydrogenase (hexanoyl-CoA), EC 1.3.99.3
   Hexanoyl-CoA (n-C6:0CoA) + FAD <=> FADH2 + Trans-Hex-2-enoyl-CoA  (cytosol)
   Genes: 222.273.peg.4366

9. 3-hydroxyacyl-CoA dehydratase (3-hydroxyhexanoyl-CoA), EC 4.2.1.17, 4.2.1.74
   (S)-3-Hydroxyhexanoyl-CoA <=> Trans-Hex-2-enoyl-CoA + H2O  (cytosol)
   Genes: 222.273.peg.461 or 222.273.peg.462 or 222.273.peg.462 or 222.273.peg.619 or 222.273.peg.619 or 222.273.peg.619 or 222.273.peg.2407 or 222.273.peg.2407 or 222.273.peg.3516 or 222.273.peg.3725 or 222.273.peg.3725 or 222.273.peg.4368 or 222.273.peg.4370 or 222.273.peg.4386 or 222.273.peg.4817

10. Acyl-CoA dehydrogenase (decanoyl-CoA), EC 1.3.99.3
   Decanoyl-CoA (n-C10:0CoA) + FAD <=> FADH2 + Trans-Dec-2-enoyl-CoA  (cytosol)
   Genes: 222.273.peg.4366

11. 3-hydroxyacyl-CoA dehydratase (3-hydroxydecanoyl-CoA), EC 4.2.1.17, 4.2.1.74
   (S)-3-Hydroxydecanoyl-CoA <=> Trans-Dec-2-enoyl-CoA + H2O  (cytosol)

12. Acyl-CoA dehydrogenase (tetradecanoyl-CoA), EC 1.3.3.6, 1.3.8.7, 1.3.8.8
   Tetradecanoyl-CoA (n-C14:0CoA) + FAD <=> FADH2 + Trans-Tetradec-2-enoyl-CoA  (cytosol)
   Genes: 222.273.peg.987 or 222.273.peg.3518 or 222.273.peg.4659

13. 3-hydroxyacyl-CoA dehydratase (3-hydroxytetradecanoyl-CoA), EC 4.2.1.17, 4.2.1.74
   (S)-3-Hydroxytetradecanoyl-CoA <=> H2O + Trans-Tetradec-2-enoyl-CoA  (cytosol)

14. 3-cis-2-trans-enoyl-CoA isomerase, EC 5.3.3.8
   Tetradecenoyl-CoA (n-C14:1CoA) <=> Trans-Tetradec-2-enoyl-CoA  (cytosol)
   Genes: 222.273.peg.4368

15. 3-hydroxyacyl-CoA dehydrogenase (3-oxooctadecanoyl-CoA), peroxisomal, EC 1.1.1.35
   H+ + 3-Oxooctadecanoyl-CoA + NADH <=> (S)-3-Hydroxyoctadecanoyl-CoA + NAD+  (cytosol)
   Genes: 222.273.peg.467 or 222.273.peg.2393 or 222.273.peg.4370 or 222.273.peg.4706

16. Acetyl-CoA acyltransferase (hexadecanoyl-CoA), (r)
   3-Oxooctadecanoyl-CoA + CoA <=> Acetyl-CoA + Palmitoyl-CoA (n-C16:0CoA)  (cytosol)
   Genes: 222.273.peg.4367 or 222.273.peg.3978

17. Acetyl-CoA carboxylase, EC 6.4.1.2
   Acetyl-CoA + ATP + Bicarbonate => H+ + ADP + Phosphate + Malonyl CoA  (cytosol)
   Genes: 222.273.peg.1384 and 222.273.peg.4425 or (222.273.peg.667 or 222.273.peg.239)

18. Malonyl-CoA-ACP transacylase, EC 2.3.1.-, 2.3.1.0, 2.3.1.39
   Malonyl CoA + Acyl carrier protein <=> Malonyl-[acyl-carrier protein] + CoA  (cytosol)
   Genes: 222.273.peg.1397

19. Beta-ketoacyl-ACP synthase, EC 2.3.1.-, 2.3.1.179, 2.3.1.180
   H+ + Acetyl-ACP + Malonyl-[acyl-carrier protein] => Acetoacetyl-ACP + CO2 + Acyl carrier protein  (cytosol)
   Genes: 222.273.peg.1400

20. Acetyl-CoA ACP transacylase, EC 2.3.1.-, 2.3.1.179, 2.3.1.180
   Acetyl-CoA + Acyl carrier protein <=> Acetyl-ACP + CoA  (cytosol)
   Genes: 222.273.peg.1400 or 222.273.peg.3397 or 222.273.peg.1396 or 222.273.peg.2280

21. Malonyl-ACP decarboxylase, EC 2.3.1, 4.1.1.87
   H+ + Malonyl-[acyl-carrier protein] => Acetyl-ACP + CO2  (cytosol)
   Genes: 222.273.peg.1400

22. Beta-ketoacyl-ACP synthase (2), EC 2.3.1.180
   H+ + Acetyl-CoA + Malonyl-[acyl-carrier protein] => Acetoacetyl-ACP + CoA + CO2  (cytosol)
   Genes: 222.273.peg.1396

23. Acetyl-CoA C-acyltransferase (tetradecanoyl-CoA) (r), EC 2.3.1.155, 2.3.1.16, 2.3.1.9
   Acetyl-CoA + Tetradecanoyl-CoA (n-C14:0CoA) <=> 3-Oxohexadecanoyl-CoA + CoA  (cytosol)
   Genes: 222.273.peg.125 or 222.273.peg.2440 or 222.273.peg.3517 or 222.273.peg.3850 or 222.273.peg.4142 or 222.273.peg.4149 or 222.273.peg.4367 or 222.273.peg.4371 or 222.273.peg.4657 or 222.273.peg.3978

24. 3-hydroxyacyl-CoA dehydrogenase (3-oxohexadecanoyl-CoA), EC 1.1.1.211, 1.1.1.35
   3-Oxohexadecanoyl-CoA + H+ + NADH <=> NAD+ + (S)-3-Hydroxyhexadecanoyl-CoA  (cytosol)
   Genes: 222.273.peg.467 or 222.273.peg.2393 or 222.273.peg.3516 or 222.273.peg.3516 or 222.273.peg.4370 or 222.273.peg.4706

25. 3-hydroxyacyl-CoA dehydratase (3-hydroxyhexadecanoyl-CoA), EC 4.2.1.17, 4.2.1.74
   (S)-3-Hydroxyhexadecanoyl-CoA <=> H2O + Trans-Hexadec-2-enoyl-CoA  (cytosol)
   Genes: 222.273.peg.4368

26. Acyl-CoA dehydrogenase (hexadecanoyl-CoA), EC 1.3.3.6, 1.3.8.7, 1.3.8.8
   Palmitoyl-CoA (n-C16:0CoA) + FAD <=> FADH2 + Trans-Hexadec-2-enoyl-CoA  (cytosol)
   Genes: 222.273.peg.987 or 222.273.peg.3518 or 222.273.peg.4659

27. 3-cis-2-trans-enoyl-CoA isomerase, EC 5.3.3.8
   Hexadecenoyl-CoA (n-C16:1CoA) <=> Trans-Hexadec-2-enoyl-CoA  (cytosol)
   Genes: 222.273.peg.4368

28. Acetyl-CoA C-acyltransferase (butanoyl-CoA) (r), EC 2.3.1.16, 2.3.1.9
   Acetyl-CoA + Butanoyl-CoA <=> 3-Oxohexanoyl-CoA + CoA  (cytosol)
   Genes: 222.273.peg.125 or 222.273.peg.2440 or 222.273.peg.3517 or 222.273.peg.3850 or 222.273.peg.4142 or 222.273.peg.4149 or 222.273.peg.4367 or 222.273.peg.4371 or 222.273.peg.4657 or 222.273.peg.3978

29. 3-hydroxyacyl-CoA dehydrogenase (3-oxohexanoyl-CoA), EC 1.1.1.211, 1.1.1.35
   H+ + 3-Oxohexanoyl-CoA + NADH <=> NAD+ + (S)-3-Hydroxyhexanoyl-CoA  (cytosol)
   Genes: 222.273.peg.467 or 222.273.peg.2393 or 222.273.peg.4370 or 222.273.peg.4706

30. Acetyl-CoA C-acyltransferase (hexanoyl-CoA) (r), EC 2.3.1.9
   Acetyl-CoA + Hexanoyl-CoA (n-C6:0CoA) <=> 3-Oxooctanoyl-CoA + CoA  (cytosol)
   Genes: 222.273.peg.3978

31. 3-hydroxyacyl-CoA dehydrogenase (3-oxooctanoyl-CoA), EC 1.1.1.211, 1.1.1.35
   H+ + 3-Oxooctanoyl-CoA + NADH <=> NAD+ + (S)-3-Hydroxyoctanoyl-CoA  (cytosol)
   Genes: 222.273.peg.467 or 222.273.peg.2393 or 222.273.peg.3516 or 222.273.peg.4368 or 222.273.peg.4370 or 222.273.peg.4706

32. Acetyl-CoA C-acyltransferase (octanoyl-CoA) (r), EC 2.3.1.16, 2.3.1.9
   Acetyl-CoA + Octanoyl-CoA (n-C8:0CoA) <=> 3-Oxodecanoyl-CoA + CoA  (cytosol)
   Genes: 222.273.peg.125 or 222.273.peg.2440 or 222.273.peg.3517 or 222.273.peg.3850 or 222.273.peg.4142 or 222.273.peg.4149 or 222.273.peg.4367 or 222.273.peg.4371 or 222.273.peg.4657 or 222.273.peg.3978

33. 3-hydroxyacyl-CoA dehydrogenase (3-oxodecanoyl-CoA), EC 1.1.1.211, 1.1.1.35
   H+ + 3-Oxodecanoyl-CoA + NADH <=> NAD+ + (S)-3-Hydroxydecanoyl-CoA  (cytosol)
   Genes: 222.273.peg.467 or 222.273.peg.2393 or 222.273.peg.3516 or 222.273.peg.3516 or 222.273.peg.4370 or 222.273.peg.4706

34. Acetyl-CoA C-acyltransferase (decanoyl-CoA) (r), EC 2.3.1.9
   Acetyl-CoA + Decanoyl-CoA (n-C10:0CoA) <=> 3-Oxododecanoyl-CoA + CoA  (cytosol)
   Genes: 222.273.peg.3978

35. 3-hydroxyacyl-CoA dehydrogenase (3-oxododecanoyl-CoA), EC 1.1.1.211, 1.1.1.35
   H+ + 3-Oxododecanoyl-CoA + NADH <=> NAD+ + (S)-3-Hydroxydodecanoyl-CoA  (cytosol)
   Genes: 222.273.peg.467 or 222.273.peg.2393 or 222.273.peg.3516 or 222.273.peg.3516 or 222.273.peg.4370 or 222.273.peg.4706

36. Acetyl-CoA C-acyltransferase (dodecanoyl-CoA) (r), EC 2.3.1.16, 2.3.1.9
   Acetyl-CoA + Dodecanoyl-CoA (n-C12:0CoA) <=> 3-Oxotetradecanoyl-CoA + CoA  (cytosol)
   Genes: 222.273.peg.125 or 222.273.peg.2440 or 222.273.peg.3517 or 222.273.peg.3850 or 222.273.peg.4142 or 222.273.peg.4149 or 222.273.peg.4367 or 222.273.peg.4371 or 222.273.peg.4657 or 222.273.peg.3978

37. 3-hydroxyacyl-CoA dehydrogenase (3-oxotetradecanoyl-CoA), EC 1.1.1.211, 1.1.1.35
   H+ + 3-Oxotetradecanoyl-CoA + NADH <=> NAD+ + (S)-3-Hydroxytetradecanoyl-CoA  (cytosol)
   Genes: 222.273.peg.467 or 222.273.peg.2393 or 222.273.peg.3516 or 222.273.peg.3516 or 222.273.peg.4370 or 222.273.peg.4706

38. Acetyl-CoA C-acetyltransferase, EC 2.3.1.9
   2 Acetyl-CoA <=> Acetoacetyl-CoA + CoA  (cytosol)
   Genes: 222.273.peg.3978

39. 3-hydroxyacyl-CoA dehydrogenase (acetoacetyl-CoA), EC 1.1.1.35
   H+ + Acetoacetyl-CoA + NADH <=> (S)-3-Hydroxybutanoyl-CoA + NAD+  (cytosol)
   Genes: 222.273.peg.467 or 222.273.peg.2393 or 222.273.peg.4370 or 222.273.peg.4706 or 222.273.peg.3516 or 222.273.peg.3992 or 222.273.peg.4368

40. 3-hydroxyacyl-CoA dehydratase (3-hydroxybutanoyl-CoA), EC 4.2.1.150, 4.2.1.17, 4.2.1.55
   (S)-3-Hydroxybutanoyl-CoA <=> H2O + Crotonoyl-CoA  (cytosol)
   Genes: 222.273.peg.461 or 222.273.peg.462 or 222.273.peg.462 or 222.273.peg.619 or 222.273.peg.619 or 222.273.peg.619 or 222.273.peg.2407 or 222.273.peg.2407 or 222.273.peg.3516 or 222.273.peg.3725 or 222.273.peg.3725 or 222.273.peg.4368 or 222.273.peg.4370 or 222.273.peg.4386 or 222.273.peg.4817

41. Acyl-CoA dehydrogenase (butanoyl-CoA)
   FADH2 + Crotonoyl-CoA => Butanoyl-CoA + FAD  (cytosol)
   Genes: 222.273.peg.3316

42. Acyl-CoA dehydrogenase (butanoyl-CoA), EC 1.3.3.6, 1.3.8.1, 1.3.8.7
   Butanoyl-CoA + FAD => FADH2 + Crotonoyl-CoA  (cytosol)
   Genes: 222.273.peg.3316 or 222.273.peg.4660

43. Acetyl-CoA:oxalate CoA-transferase
   Acetyl-CoA + Oxalate <=> Acetate + Oxalyl-CoA  (cytosol)
   Genes: 222.273.peg.466

Subsystem: Membrane Lipid Metabolism